A KEGG organism pathway
Organism: Pseudomonas fluorescens UK4 (Prokaryotes > Bacteria > other Gammaproteobacteria > Pseudomonas)
Derived from the reference map by orthology, which does not show that the pathway is active here.

Genes:
  HZ99_09310: carnitine dehydratase [K01796; EC 5.1.99.4]
  HZ99_01000: long-chain fatty acid--CoA ligase [K01897; EC 6.2.1.3]
  HZ99_07850: lipoprotein [K01897; EC 6.2.1.3]
  HZ99_10210: long-chain fatty acid--CoA ligase [K01897; EC 6.2.1.3]
  HZ99_10215: long-chain fatty acid--CoA ligase [K01897; EC 6.2.1.3]
  HZ99_26360: AMP-binding protein [K01897; EC 6.2.1.3]
  HZ99_03965: NADH pyrophosphatase [K03426; EC 3.6.1.22]
  HZ99_14085: FAD-linked oxidase [K00803; EC 2.5.1.26]
  HZ99_05695: isocitrate dehydrogenase [K00031; EC 1.1.1.42]
  HZ99_05700: isocitrate dehydrogenase [K00031; EC 1.1.1.42]
  HZ99_05970: hydroxymethylglutaryl-CoA lyase [K01640; EC 4.1.3.4]
  HZ99_24810: hydroxymethylglutaryl-CoA lyase [K01640; EC 4.1.3.4]
  HZ99_03495: catalase [K03781; EC 1.11.1.6]
  HZ99_13110: catalase [K03781; EC 1.11.1.6]
  HZ99_14305: catalase [K03781; EC 1.11.1.6]
  HZ99_26490: catalase [K03781; EC 1.11.1.6]
  HZ99_10325: superoxide dismutase [K04564; EC 1.15.1.1]
  HZ99_12430: superoxide dismutase [K04564; EC 1.15.1.1]

Name of this pathway: Peroxisome - Pseudomonas fluorescens UK4
KEGG pathway pfn04146
Class: Cellular Processes > Transport and catabolism
